Carbon fixation in photosynthetic organisms in Lacticaseibacillus rhamnosus
Subsystem of Lactobacillus rhamnosus strain Lrh28 (Tjmoutinho/Lactobacillus), a genome-scale metabolic model of Lacticaseibacillus rhamnosus. It holds 3 reactions and 6 genes.
The model file names no subsystems; reactions are grouped by the subsystem or pathway that their identifiers have in BiGG, VMH, KEGG or MetaCyc, so a group may be only a fragment of its pathway.

1. Sedoheptulose 1,7-bisphosphate D-glyceraldehyde-3-phosphate-lyase (rxn01334_c), EC 4.1.2.-, 4.1.2.13
   Sedoheptulose 1,7-bisphosphate <=> Glycerone-phosphate + D-Erythrose4-phosphate  (cytosol)
   Genes: 47715_._158_._peg_._1907 or 47715_._158_._peg_._319 or 47715_._158_._peg_._350 or 47715_._158_._peg_._912

2. Sedoheptulose 1,7-bisphosphate 1-phosphohydrolase (rxn01345_c), EC 3.1.3.11, 3.1.3.37
   H2O + Sedoheptulose 1,7-bisphosphate => Phosphate + Sedoheptulose7-phosphate  (cytosol)
   Genes: 47715_._158_._peg_._1976

3. D-fructose-6-phosphate D-erythrose-4-phosphate-lyase (adding phosphate; acetyl-phosphate-forming) (rxn00548_c), EC 4.1.2.22
   Phosphate + D-fructose-6-phosphate => H2O + Acetylphosphate + D-Erythrose4-phosphate  (cytosol)
   Genes: 47715_._158_._peg_._920

Genes: 47715_._158_._peg_._1907, 47715_._158_._peg_._319, 47715_._158_._peg_._350, 47715_._158_._peg_._912, 47715_._158_._peg_._1976, 47715_._158_._peg_._920